# Cardiolipin Biosynthesis CL(11:0/a-13:0/i-18:0/a-21:0) (SMP0260449)

Organism: Mus musculus
Category: Metabolite Pathway / Metabolic

## Description
Cardiolipin (CL) is an important component of the inner mitochondrial membrane where it constitutes about 20% of the total lipid composition. It is essential for the optimal function of numerous enzymes that are involved in mitochondrial energy metabolism (Wikipedia). Cardiolipin biosynthesis occurs mainly in the mitochondria, but there also exists an alternative synthesis route for CDP-diacylglycerol that takes place in the endoplasmic reticulum. This second route may supplement this pathway. All membrane-localized enzymes are coloured dark green in the image. First, dihydroxyacetone phosphate (or glycerone phosphate) from glycolysis is used by the cytosolic enzyme glycerol-3-phosphate dehydrogenase [NAD(+)] to synthesize sn-glycerol 3-phosphate. Second, the mitochondrial outer membrane enzyme glycerol-3-phosphate acyltransferase esterifies an acyl-group to the sn-1 position of sn-glycerol 3-phosphate to form 1-acyl-sn-glycerol 3-phosphate (lysophosphatidic acid or LPA). Third, the enzyme 1-acyl-sn-glycerol-3-phosphate acyltransferase converts LPA into phosphatidic acid (PA or 1,2-diacyl-sn-glycerol 3-phosphate) by esterifying an acyl-group to the sn-2 position of the glycerol backbone. PA is then transferred to the inner mitochondrial membrane to continue cardiolipin synthesis. Fourth, magnesium-dependent phosphatidate cytidylyltransferase catalyzes the conversion of PA into CDP-diacylglycerol. Fifth, CDP-diacylglycerol--glycerol-3-phosphate 3-phosphatidyltransferase synthesizes phosphatidylglycerophosphate (PGP). Sixth, phosphatidylglycerophosphatase and protein-tyrosine phosphatase dephosphorylates PGP to form phosphatidylglycerol (PG). Last, cardiolipin synthase catalyzes the synthesis of cardiolipin by transferring a phosphatidyl group from a second CDP-diacylglycerol to PG. It requires a divalent metal cation cofactor.

## Reactions among these elements
1. Dihydroxyacetone phosphate + NADH => Glycerol 3-phosphate + NAD; catalyst: Glycerol-3-phosphate dehydrogenase [NAD(+)], cytoplasmic (Gpd1)

## Proteins
Glycerol-3-phosphate dehydrogenase [NAD(+)], cytoplasmic (Gpd1, P13707); Glycerol-3-phosphate dehydrogenase [NAD(+)], cytoplasmic (Gpd1, Q5DTS5); 1-Acyl-sn-glycerol-3-phosphate acyltransferase epsilon (Agpat5, Q9D1E8); 1-acyl-sn-glycerol-3-phosphate acyltransferase epsilon (Agpat5, Q8CGN6); Phosphatidate cytidylyltransferase 2 (Cds2, Q99L43); Phosphatidate cytidylyltransferase 2 (Cds2, Q6NSU1); CDP-diacylglycerol--glycerol-3-phosphate 3-phosphatidyltransferase, mitochondrial (Pgs1, Q8BHF7); CDP-diacylglycerol--glycerol-3-phosphate 3-phosphatidyltransferase, mitochondrial (Pgs1, Q8R4R7); Phosphatidylglycerophosphatase and protein-tyrosine phosphatase 1 (Ptpmt1, Q66GT5); Phosphatidylglycerophosphatase and protein-tyrosine phosphatase 1 (Ptpmt1, Q9D622); Glycerol-3-phosphate acyltransferase; Cardiolipin synthase

## Genes in the diagram
Gpam, Crls1

## Metabolites
Anteisotridecanoyl-CoA; CDP-DG(i-18:0/a-21:0); Coenzyme A; Cytidine monophosphate; Cytidine triphosphate; Dihydroxyacetone phosphate; Glycerol 3-phosphate; Hydrogen Ion; NAD; NADH; PG(16:0/16:0); Phosphate; Pyrophosphate; Undecanoyl-CoA; Water

## References
PMID 3027100, PMID 3755721, PMID 3015943, PMID 1721057, PMID 16682971, PMID 16141072